One subsystem of Path2Models BMID000000140859, a genome-scale metabolic model of Tannerella forsythia (strain ATCC 43037 / JCM 10827 / FDC 338): 1 reaction and 1 gene.
The model assigns no subsystems; reactions are grouped by the KEGG pathway of their KEGG reaction, so a group may be only a fragment of its pathway. Arrows are two-way because the pipeline did not curate directions.

reaction | equation | compartment | EC | gene rule | PMID
R05922_c | Dolichyl phosphate D-mannose + MNXM9301 ⇌ MNXM7903 + Dolichyl phosphate | intracellular | 2.4.1.- | BFO_RS12800 | -

Subsystem: Glycosylphosphatidylinositol(GPI)-anchor biosynthesis